Vitamin B6 metabolism in Gardnerella vaginalis
Subsystem of 2702.148 (emmamglass/bacterialvaginosis_interactions), a genome-scale metabolic model of Gardnerella vaginalis. It holds 4 reactions and 2 genes.
The model file names no subsystems; reactions are grouped by the subsystem or pathway that their identifiers have in BiGG, VMH, KEGG or MetaCyc, so a group may be only a fragment of its pathway.
Identifiers like gva:HMPREF0424_1019 are KEGG genes, often of other species, which seem to stand in for this genome's matching genes.

reaction | equation | compartment | EC | gene rule | PMID
O-Phospho-4-hydroxy-L-threonine phospho-lyase (adding water) | 4-(Phosphonooxy)-threonine + H2O => 4-Hydroxy-L-threonine + Phosphate | cytosol | 4.2.3.1 | gva:HMPREF0424_1019 | -
PYRIDOXINE-4-DEHYDROGENASE-RXN | Pyridoxol + NADP <=> Pyridoxal + NADPH + H+ | cytosol | 1.1.1.65 | gva:HMPREF0424_0214 | -
ATP:pyridoxal 5'-phosphotransferase | ATP + Pyridoxal <=> ADP + Pyridoxal phosphate + H+ | cytosol | 2.7.1.35 | - | -
Pyridoxal 5-Phosphate Synthase | L-Glutamine + Glyceraldehyde3-phosphate + D-Ribulose5-phosphate => Pyridoxal phosphate + 3 H2O + Phosphate + L-Glutamate + H+ | cytosol | - | - | -